Organism: Mus musculus
Category: Metabolic

## Steps
1. NADH + Dihydroxyacetone phosphate + Hydrogen Ion => NAD + Glycerol 3-phosphate; enzyme: Glycerol-3-phosphate dehydrogenase [NAD(+)], cytoplasmic (Gpd1)
2. Decanoyl-CoA + Glycerol 3-phosphate => Coenzyme A + LPA(10:0/0:0); enzyme: Glycerol-3-phosphate acyltransferase 1, mitochondrial (Gpam)
3. Transport: LPA(10:0/0:0) [Mitochondrial Outer Membrane] => LPA(10:0/0:0) [Endoplasmic Reticulum Membrane]
4. LPA(10:0/0:0) + Octanoyl-CoA => Coenzyme A + PA(10:0/8:0); enzyme: 1-acyl-sn-glycerol-3-phosphate acyltransferase beta (Agpat2)
5. Water + PA(10:0/8:0) => DG(10:0/8:0/0:0) + Phosphate; enzyme: Phosphatidate phosphatase LPIN1 (Lpin1)
6. Anteisoheneicosanoyl-CoA + DG(10:0/8:0/0:0) => Coenzyme A + TG(10:0/8:0/a-21:0); enzyme: Diacylglycerol O-acyltransferase 1 (Dgat1)

## Linked pathways
Glycolysis via Dihydroxyacetone phosphate

## Proteins
Diacylglycerol O-acyltransferase 1 (Dgat1, Q9Z2A7); Glycerol-3-phosphate acyltransferase 1, mitochondrial (Gpam, Q61586); Phosphatidate phosphatase LPIN1 (Lpin1, Q91ZP3); 1-acyl-sn-glycerol-3-phosphate acyltransferase beta (Agpat2, Q8K3K7); Glycerol-3-phosphate dehydrogenase [NAD(+)], cytoplasmic (Gpd1, P13707)

## Metabolites
Anteisoheneicosanoyl-CoA; Coenzyme A; DG(10:0/8:0/0:0); Decanoyl-CoA; Dihydroxyacetone phosphate; Glycerol 3-phosphate; Hydrogen Ion; LPA(10:0/0:0); NAD; NADH; Octanoyl-CoA; PA(10:0/8:0); Phosphate; TG(10:0/8:0/a-21:0); Water

## Summary
A triglyceride (TG, triacylglycerol, TAG, or triacylglyceride) is an ester derived from glycerol and three fatty acids. Triglycerides are the main constituents of body fat in humans and other animals, as well as vegetable fat. They are also present in the blood to enable the bidirectional transference of adipose fat and blood glucose from the liver, and are a major component of human skin oils (Wikipedia). De novo biosynthesis of triglycerides is also known as the phosphatidic acid pathway, and it is mainly associated with the liver and adipose tissue. All membrane-localized enzymes are coloured dark green in the image. First, dihydroxyacetone phosphate (or glycerone phosphate) from glycolysis is used by the cytosolic enzyme glycerol-3-phosphate dehydrogenase [NAD(+)] to synthesize sn-glycerol 3-phosphate. Second, the mitochondrial outer membrane enzyme glycerol-3-phosphate acyltransferase esterifies an acyl-group to the sn-1 position of sn-glycerol 3-phosphate to form 1-acyl-sn-glycerol 3-phosphate (lysophosphatidic acid or LPA). The next three steps are localized to the endoplasmic reticulum membrane. The enzyme 1-acyl-sn-glycerol-3-phosphate acyltransferase converts LPA into phosphatidic acid (1,2-diacyl-sn-glycerol 3-phosphate) by esterifying an acyl-group to the sn-2 position of the glycerol backbone. Next, magnesium-dependent phosphatidate phosphatase catalyzes the conversion of phosphatidic acid into diacylglycerol. Last, the enzyme diacylglycerol O-acyltransferase synthesizes triacylglycerol from diacylglycerol and a fatty acyl-CoA.

Pathway: De Novo Triacylglycerol Biosynthesis TG(10:0/8:0/a-21:0) (SMP0101447, PW102487)